Glycerolipid metabolism in Bacillus licheniformis (strain DSM 13 / ATCC 14580)
Subsystem of Path2Models BMID000000140530, a genome-scale metabolic model of Bacillus licheniformis (strain DSM 13 / ATCC 14580). It holds 12 reactions and 11 genes.
The model assigns no subsystems; reactions are grouped by the KEGG pathway of their KEGG reaction, so a group may be only a fragment of its pathway. Arrows are two-way because the pipeline did not curate directions.

1. ATP:(R)-glycerate 3-phosphotransferase (MNXR2756_i), EC 2.7.1.31
   H(+) + 3-phospho-D-glycerate + ADP <-> D-glycerate + ATP  (intracellular)
   Genes: BL02363
   KEGG R01514

2. D-Glyceraldehyde:NAD+ oxidoreductase (MNXR2740_i), EC 1.2.1.3
   H2O + D-glyceraldehyde + NAD(+) <-> 2 H(+) + NADH(2-) + D-glycerate  (intracellular)
   Genes: BL01646 or BL02341 or BL03952
   KEGG R01752

3. glycerol:NAD+ 2-oxidoreductase (MNXR2755_i), EC 1.1.1.1, 1.1.1.14, 1.1.1.287, 1.1.1.6, 1.1.99.22
   H(+) + NADH(2-) + glycerone <-> NAD(+) + alditol  (intracellular)
   Genes: BL03089
   KEGG R01034

4. ATP:glycerol 3-phosphotransferase (MNXR2771_i), EC 2.7.1.30
   H(+) + sn-glycerol 3-phosphate(2-) + ADP <-> ATP + alditol  (intracellular)
   Genes: BL02903
   KEGG R00847

5. glycerol:NADP+ 2-oxidoreductase (glycerone-forming) (MNXR6857_i), EC 1.1.1.-, 1.1.1.156
   H(+) + glycerone + NADPH <-> NADP(+) + alditol  (intracellular)
   Genes: BL03089
   KEGG R01039

6. sn-glycerol-3-phosphate phosphohydrolase (MNXR2452_i), EC 3.1.3.21
   H2O + sn-glycerol 3-phosphate(2-) <-> alditol + phosphate  (intracellular)
   Genes: BL02903
   KEGG R00841

7. triacylglycerol acylhydrolase (MNXR32817_i), EC 3.1.1.3, 3.1.1.34, 3.1.1.79
   H2O + a triacylglycerol <-> H(+) + 1,2-diacyl-sn-glycerol + fatty acid anion  (intracellular)
   Genes: BL05255
   KEGG R01369, R02250

8. UDPglucose:1,2-diacylglycerol 3-D-glucosyltransferase (MNXR57071_i), EC 2.4.1.157
   H(+) + UDP + 3-D-Glucosyl-1,2-diacylglycerol <-> UDP-D-glucose(2-) + 1,2-diacyl-sn-glycerol  (intracellular)
   Genes: BL01366
   KEGG R02689

9. 1,2-diacyl-sn-glycerol acylhydrolase (MNXR26420_i), EC 3.1.1.-, 3.1.1.3, 3.1.1.79
   H2O + 1,2-diacyl-sn-glycerol <-> H(+) + a monoacylglycerol + fatty acid anion  (intracellular)
   Genes: BL05255
   KEGG R02687, R05209

10. acyl-CoA:1,2-diacyl-sn-glycerol O-acyltransferase (MNXR5828_i), EC 2.3.1.20
   CoA + a triacylglycerol <-> acyl-CoA + 1,2-diacyl-sn-glycerol  (intracellular)
   Genes: BL05255
   KEGG R02251

11. acyl-CoA:sn-glycerol-3-phosphate 1-O-acyltransferase (MNXR6027_i), EC 2.3.1.15
   CoA + 1-acyl-sn-glycerol 3-phosphate <-> acyl-CoA + sn-glycerol 3-phosphate(2-)  (intracellular)
   Genes: BL02313 or BL02954
   KEGG R00851

12. Digalactosyl-diacylglycerol galactohydrolase (MNXR36039_i), EC 3.2.1.22
   3-[alpha-D-galactosyl-(1->6)-beta-D-galactosyl]-1,2-diacyl-sn-glycerol + H2O <-> D-galactopyranose + 1,2-diacyl-3-beta-D-galactosyl-sn-glycerol  (intracellular)
   Genes: BL01356
   KEGG R04470

Genes: BL02363, BL05255, BL01366, BL02313, BL02954, BL02903, BL03089, BL01646, BL02341, BL03952, BL01356